One subsystem of Path2Models BMID000000142628, a genome-scale metabolic model of Helicobacter pylori 83: 9 reactions and 5 genes.
The model assigns no subsystems; reactions are grouped by the KEGG pathway of their KEGG reaction, so a group may be only a fragment of its pathway. Arrows are two-way because the pipeline did not curate directions.

1. 5,10-methylenetetrahydrofolate,NADPH:dUMP C-methyltransferase, EC 2.1.1.148
   H(+) + (6R)-5,10-methylenetetrahydrofolate + dUMP + NADPH ⇌ dTMP + NADP(+) + (6S)-5,6,7,8-tetrahydrofolate  (intracellular)
   Genes: HMPREF0462_1530

2. 5,10-methylenetetrahydrofolate:NADP+ oxidoreductase, EC 1.5.1.5
   (6R)-5,10-methylenetetrahydrofolate + NADP(+) ⇌ (6R)-5,10-methenyltetrahydrofolate + NADPH  (intracellular)
   Genes: HMPREF0462_0839

3. 5,10-Methenyltetrahydrofolate 5-hydrolase (decyclizing), EC 3.5.4.9, 6.3.4.3
   H2O + (6R)-5,10-methenyltetrahydrofolate ⇌ H(+) + 10-formyltetrahydrofolate(2-)  (intracellular)
   Genes: HMPREF0462_0839

4. 10-Formyltetrahydrofolate amidohydrolase, EC 3.5.1.10
   H2O + 10-formyltetrahydrofolate(2-) ⇌ H(+) + formate + (6S)-5,6,7,8-tetrahydrofolate  (intracellular)
   Genes: HMPREF0462_1413

5. 5,10-Methylenetetrahydrofolate:glycine hydroxymethyltransferase, EC 2.1.2.1
   (6R)-5,10-methylenetetrahydrofolate + H2O + glycine ⇌ L-serine + (6S)-5,6,7,8-tetrahydrofolate  (intracellular)
   Genes: HMPREF0462_0238

6. 10-Formyltetrahydrofolate:L-methionyl-tRNA N-formyltransferase, EC 2.1.2.9
   (6S)-5,6,7,8-tetrahydrofolate + N-formylmethionyl-tRNA(fMet) ⇌ 10-formyltetrahydrofolate(2-) + Met-tRNA(Met)  (intracellular)
   Genes: HMPREF0462_1152

7. 5,10-Methylenetetrahydrofolate:D-alanine 2-hydroxymethyltransferase, EC 2.1.2.7
   D-alanine zwitterion + (6R)-5,10-methylenetetrahydrofolate + H2O ⇌ 2-methylserine zwitterion + (6S)-5,6,7,8-tetrahydrofolate  (intracellular)
   Genes: HMPREF0462_0238

8. S-aminomethyldihydrolipoylprotein:(6S)-tetrahydrofolate aminomethyltransferase (ammonia-forming), EC 2.1.2.10
   NH4(+) + dihydrolipoylprotein + (6R)-5,10-methylenetetrahydrofolate ⇌ (6S)-5,6,7,8-tetrahydrofolate + S(8)-aminomethyldihydrolipoylprotein  (intracellular)
   Genes: HMPREF0462_0238

9. 5,10-methylenetetrahydrofolate:NAD+ oxidoreductase, EC 1.5.1.15, 1.5.1.5
   (6R)-5,10-methylenetetrahydrofolate + NAD(+) ⇌ NADH(2-) + (6R)-5,10-methenyltetrahydrofolate  (intracellular)
   Genes: HMPREF0462_0839

Subsystem: One carbon pool by folate